# Sulfur cycle - Shewanella zhangzhouensis
KEGG pathway szh01320
Organism: Shewanella zhangzhouensis (Prokaryotes > Bacteria > other Gammaproteobacteria > Shewanella)
Genes are placed on KEGG's reference pathway by orthology. The organism may not use every step.
Class: Pathway map

[Assimilatory sulfate reduction, sulfate => H2S (module M00176, complete in this genome)]
Step 1: Sulfate => Adenylyl sulfate. ATP + Sulfate <=> Diphosphate + Adenylyl sulfate (R00529, EC 2.7.7.4). Catalysed by sulfate adenylyltransferase subunit 1: cysN (K0H63_15895); sulfate adenylyltransferase subunit 2: cysD (K0H63_15900).
Step 2: Adenylyl sulfate => 3'-Phosphoadenylyl sulfate. ATP + Adenylyl sulfate <=> ADP + 3'-Phosphoadenylyl sulfate (R00509, EC 2.7.1.25). Catalysed by adenylylsulfate kinase: cysC (K0H63_15885).
Step 3: 3'-Phosphoadenylyl sulfate => Sulfite. Thioredoxin + 3'-Phosphoadenylyl sulfate <=> Thioredoxin disulfide + Sulfite + Adenosine 3',5'-bisphosphate (R02021, EC 1.8.4.8). Catalysed by phosphoadenosine phosphosulfate reductase: K0H63_15625.
Step 4: Sulfite => Hydrogen sulfide. Hydrogen sulfide + 3 NADP+ + 3 H2O <=> Sulfite + 3 NADPH + 3 H+ (R00858, EC 1.8.1.2). Catalysed by sulfite reductase (NADPH) flavoprotein alpha-component: K0H63_15635; sulfite reductase (NADPH) hemoprotein beta-component: cysI (K0H63_15630).

[Further reactions]
- Thiosulfate => Tetrathionate. 2 Thiosulfate + 2 Ferricytochrome c <=> Tetrathionate + 2 Ferrocytochrome c (R00029, EC 1.8.2.2). Catalysed by thiosulfate dehydrogenase: K0H63_02805.
- Hydrogen sulfide => L-Cysteine. O-Acetyl-L-serine + Hydrogen sulfide <=> L-Cysteine + Acetate (R00897, EC 2.5.1.47). Catalysed by cysteine synthase: cysK (K0H63_08055), K0H63_10195.

[Modules complete in this genome]
- Cysteine biosynthesis, serine => cysteine (M00021)
- Assimilatory sulfate reduction, sulfate => H2S (M00176)
